A KEGG organism pathway
Organism: Anoxybacillus sp. B7M1 (Prokaryotes > Bacteria > Bacilli > Anoxybacillus) (part 4 of 8)
Genes are placed on KEGG's reference pathway by orthology. The organism may not use every step.

## Reaction sequence 46
Step 3: 4-Amino-2-methyl-5-(phosphooxymethyl)pyrimidine <=> 4-Amino-5-hydroxymethyl-2-methylpyrimidine diphosphate. ATP + 4-Amino-2-methyl-5-(phosphooxymethyl)pyrimidine <=> ADP + 4-Amino-5-hydroxymethyl-2-methylpyrimidine diphosphate (R04509, EC 2.7.4.7). Catalysed by hydroxymethylpyrimidine/phosphomethylpyrimidine kinase: thiD.
Step 4: 4-Amino-5-hydroxymethyl-2-methylpyrimidine diphosphate + 4-Methyl-5-(2-phosphooxyethyl)thiazole <=> Thiamin monophosphate. 4-Amino-5-hydroxymethyl-2-methylpyrimidine diphosphate + 4-Methyl-5-(2-phosphooxyethyl)thiazole <=> Diphosphate + Thiamin monophosphate (R03223, EC 2.5.1.3). Catalysed by thiamine-phosphate pyrophosphorylase: thiE (GFC29_1135).

## Reaction sequence 47
Step 1: Dimethylallyl diphosphate + Isopentenyl diphosphate <=> Geranyl diphosphate. Dimethylallyl diphosphate + Isopentenyl diphosphate <=> Diphosphate + Geranyl diphosphate (R01658, EC 2.5.1.1). Catalysed by geranylgeranyl diphosphate synthase, type II: GFC29_1652.
Step 2: Geranyl diphosphate + Isopentenyl diphosphate <=> trans,trans-Farnesyl diphosphate. Geranyl diphosphate + Isopentenyl diphosphate <=> Diphosphate + trans,trans-Farnesyl diphosphate (R02003, EC 2.5.1.10). Catalysed by geranylgeranyl diphosphate synthase, type II: GFC29_1652.
Step 3: trans,trans-Farnesyl diphosphate + Isopentenyl diphosphate <=> Geranylgeranyl diphosphate. trans,trans-Farnesyl diphosphate + Isopentenyl diphosphate <=> Diphosphate + Geranylgeranyl diphosphate (R02061, EC 2.5.1.29). Catalysed by geranylgeranyl diphosphate synthase, type II: GFC29_1652.

## Reaction sequence 48
Step 1: L-Glutamate <=> L-Glutamyl 5-phosphate. ATP + L-Glutamate <=> ADP + L-Glutamyl 5-phosphate (R00239, EC 2.7.2.11). Catalysed by glutamate 5-kinase: proB (GFC29_1217).
Step 2: L-Glutamyl 5-phosphate <=> L-Glutamate 5-semialdehyde. L-Glutamate 5-semialdehyde + Orthophosphate + NADP+ <=> L-Glutamyl 5-phosphate + NADPH + H+ (R03313, EC 1.2.1.41). Catalysed by glutamate-5-semialdehyde dehydrogenase: proA (GFC29_1218).
Step 3: L-Glutamate 5-semialdehyde <=> (S)-1-Pyrroline-5-carboxylate. L-Glutamate 5-semialdehyde <=> (S)-1-Pyrroline-5-carboxylate + H2O (R03314). Non-enzymatic.
Step 4: (S)-1-Pyrroline-5-carboxylate <=> L-Proline. Reaction R01251 (proC), as in step 3 of reaction sequence 45.

## Reaction sequence 49
Step 1: Pyruvate + Thiamin diphosphate => 2-(alpha-Hydroxyethyl)thiamine diphosphate. Pyruvate + Thiamin diphosphate <=> 2-(alpha-Hydroxyethyl)thiamine diphosphate + CO2 (R00014, EC 1.2.4.1, 2.2.1.6). Catalysed by pyruvate dehydrogenase E1 component subunit alpha: pdhA (GFC29_237); pyruvate dehydrogenase E1 component subunit beta: pdhB (GFC29_238); acetolactate synthase I/II/III large subunit: ilvB; acetolactate synthase I/III small subunit: ilvN.
Step 2: 2-(alpha-Hydroxyethyl)thiamine diphosphate + Enzyme N6-(lipoyl)lysine <=> [Dihydrolipoyllysine-residue acetyltransferase] S-acetyldihydrolipoyllysine + Thiamin diphosphate (R03270, EC 1.2.4.1). Catalysed by pyruvate dehydrogenase E1 component subunit alpha: pdhA; pyruvate dehydrogenase E1 component subunit beta: pdhB.
Step 3: [Dihydrolipoyllysine-residue acetyltransferase] S-acetyldihydrolipoyllysine => Acetyl-CoA + Enzyme N6-(dihydrolipoyl)lysine. Acetyl-CoA + Enzyme N6-(dihydrolipoyl)lysine <=> CoA + [Dihydrolipoyllysine-residue acetyltransferase] S-acetyldihydrolipoyllysine (R02569, EC 2.3.1.12). Catalysed by pyruvate dehydrogenase E2 component (dihydrolipoyllysine-residue acetyltransferase): GFC29_16, pdhC (GFC29_239), GFC29_3197.
Alternative to steps 1-3: Pyruvate <=> Acetyl-CoA. Pyruvate + CoA + NAD+ <=> Acetyl-CoA + CO2 + NADH + H+ (R00209, EC 1.2.1.104). Catalysed by pyruvate dehydrogenase E1 component subunit alpha: pdhA; pyruvate dehydrogenase E1 component subunit beta: pdhB; dihydrolipoyl dehydrogenase: lpdA; pyruvate dehydrogenase E2 component (dihydrolipoyllysine-residue acetyltransferase): GFC29_16, pdhC, GFC29_3197. Alternatively: 2 Reduced ferredoxin + Acetyl-CoA + CO2 + 2 H+ <=> 2 Oxidized ferredoxin + Pyruvate + CoA (R01196, EC 1.2.7.11). Catalysed by 2-oxoglutarate/2-oxoacid ferredoxin oxidoreductase subunit alpha: GFC29_473; 2-oxoglutarate/2-oxoacid ferredoxin oxidoreductase subunit beta: GFC29_474.
Step 4: Enzyme N6-(dihydrolipoyl)lysine <=> Enzyme N6-(lipoyl)lysine. Reaction R07618 (lpdA), as in step 6 of reaction sequence 3.

## Reaction sequence 50
Step 1: Phosphatidate <=> CDP-diacylglycerol. CTP + Phosphatidate <=> Diphosphate + CDP-diacylglycerol (R01799, EC 2.7.7.41). Catalysed by phosphatidate cytidylyltransferase: GFC29_426.
Step 2: CDP-diacylglycerol <=> Phosphatidylserine. CDP-diacylglycerol + L-Serine <=> CMP + Phosphatidylserine (R01800, EC 2.7.8.8). Catalysed by CDP-diacylglycerol---serine O-phosphatidyltransferase: pssA (GFC29_1797).
Step 3: Phosphatidylserine <=> Phosphatidylethanolamine. Phosphatidylserine <=> Phosphatidylethanolamine + CO2 (R02055, EC 4.1.1.65). Catalysed by phosphatidylserine decarboxylase: psd (GFC29_1796).

## Reaction sequence 51
Step 1: Carbamoyl phosphate + L-Ornithine <=> L-Citrulline. Carbamoyl phosphate + L-Ornithine <=> Orthophosphate + L-Citrulline (R01398, EC 2.1.3.3). Catalysed by ornithine carbamoyltransferase: argF (GFC29_3617).
Step 2: L-Citrulline + L-Aspartate <=> N-(L-Arginino)succinate. ATP + L-Citrulline + L-Aspartate <=> AMP + Diphosphate + N-(L-Arginino)succinate (R01954, EC 6.3.4.5). Catalysed by argininosuccinate synthase: argG (GFC29_2041).
Step 3: N-(L-Arginino)succinate <=> L-Arginine + Fumarate. N-(L-Arginino)succinate <=> Fumarate + L-Arginine (R01086, EC 4.3.2.1). Catalysed by argininosuccinate lyase: argH (GFC29_2040).

## Reaction sequence 52
Step 1: Octanoyl-[acp] <=> [Glycine cleavage system H]-N6-octanoyl-L-lysine. Octanoyl-[acp] + Glycine cleavage system H <=> [Glycine cleavage system H]-N6-octanoyl-L-lysine + Acyl-carrier protein (R12428, EC 2.3.1.181). Catalysed by lipoyl(octanoyl) transferase: GFC29_1683.
Step 2: [Glycine cleavage system H]-N6-octanoyl-L-lysine <=> Dihydrolipoylprotein. [Glycine cleavage system H]-N6-octanoyl-L-lysine + [Fe-S] cluster scaffold protein carrying a [4Fe-4S]2+ cluster + 2 S-Adenosyl-L-methionine + 2 Reduced [2Fe-2S] ferredoxin + 8 H+ <=> Dihydrolipoylprotein + [Fe-S] cluster scaffold protein + 2 Hydrogen sulfide + 4 Fe2+ + 2 L-Methionine + 2 5'-Deoxyadenosine + 2 Oxidized [2Fe-2S] ferredoxin (R12424, EC 2.8.1.8). Catalysed by lipoyl synthase: lipA (GFC29_2256).
Step 3: Dihydrolipoylprotein <=> Enzyme N6-(dihydrolipoyl)lysine. Dihydrolipoylprotein + Lipoyl-carrier protein E2 <=> Glycine cleavage system H + Enzyme N6-(dihydrolipoyl)lysine (R12432, EC 2.3.1.204). Catalysed by lipoyl-[GcvH]:protein N-lipoyltransferase: GFC29_2669.

## Reaction sequence 53
Step 1: D-Fructose 6-phosphate <=> D-Mannose 6-phosphate. D-Mannose 6-phosphate <=> D-Fructose 6-phosphate (R00772, EC 5.3.1.8). Catalysed by mannose-6-phosphate isomerase: manA (GFC29_2564), manA (GFC29_2574).
Step 2: D-Mannose 6-phosphate <=> D-Mannose 1-phosphate (R01818, EC 5.4.2.8). Catalysed by mannose-1-phosphate guanylyltransferase / phosphomannomutase: GFC29_1719.
Step 3: D-Mannose 1-phosphate <=> GDP-mannose. GTP + D-Mannose 1-phosphate <=> Diphosphate + GDP-mannose (R00885, EC 2.7.7.13). Catalysed by mannose-1-phosphate guanylyltransferase / phosphomannomutase: GFC29_1719.

## Reaction sequence 54
Step 1: L-Serine <=> O-Acetyl-L-serine. L-Serine + Acetyl-CoA <=> O-Acetyl-L-serine + CoA (R00586, EC 2.3.1.30). Catalysed by serine O-acetyltransferase: cysE (GFC29_2866).
Step 2: O-Acetyl-L-serine + Hydrogen sulfide <=> L-Cysteine. O-Acetyl-L-serine + Hydrogen sulfide <=> L-Cysteine + Acetate (R00897, EC 2.5.1.47). Catalysed by cysteine synthase: cysK (GFC29_1126), cysK (GFC29_2827).

## Reaction sequence 55
Step 1: Acetyl-CoA <=> Acetyl phosphate. Acetyl-CoA + Orthophosphate <=> CoA + Acetyl phosphate (R00230, EC 2.3.1.8). Catalysed by phosphate acetyltransferase: pta (GFC29_2670).
Step 2: Acetyl phosphate <=> Acetate. ATP + Acetate <=> ADP + Acetyl phosphate (R00315, EC 2.7.2.1). Catalysed by acetate kinase: ackA (GFC29_2045).

## Reaction sequence 56
Step 1: UDP-glucose <=> UDP-glucuronate. UDP-glucose + H2O + 2 NAD+ <=> UDP-glucuronate + 2 NADH + 2 H+ (R00286, EC 1.1.1.22). Catalysed by UDPglucose 6-dehydrogenase: ywqF (GFC29_2530), GFC29_3659.
Step 2: UDP-glucuronate <=> UDP-D-galacturonate (R01385, EC 5.1.3.6). Catalysed by UDP-glucuronate 4-epimerase: GFC29_1971.

## Reaction sequence 57
Step 1: UDP-N-acetyl-alpha-D-glucosamine <=> UDP-N-acetyl-D-mannosamine (R00420, EC 5.1.3.14). Catalysed by UDP-N-acetylglucosamine 2-epimerase (non-hydrolysing): GFC29_2532.
Step 2: UDP-N-acetyl-D-mannosamine <=> UDP-N-acetyl-D-mannosaminouronate. UDP-N-acetyl-D-mannosamine + 2 NAD+ + H2O <=> UDP-N-acetyl-D-mannosaminouronate + 2 NADH + 2 H+ (R03317, EC 1.1.1.336). Catalysed by UDP-N-acetyl-D-mannosaminuronic acid dehydrogenase: wecC (GFC29_2529).

## Reaction sequence 58
Step 1: Uroporphyrinogen III <=> Precorrin 2. Reaction R03194 (cobA), as in step 6 of reaction sequence 19.
Step 2: Precorrin 2 <=> Sirohydrochlorin. Reaction R03947 (GFC29_3297), as in step 7 of reaction sequence 19.
Step 3: Sirohydrochlorin <=> Cobalt-sirohydrochlorin. Sirohydrochlorin + Cobalt ion <=> Cobalt-sirohydrochlorin + 2 H+ (R05807, EC 4.99.1.3). Catalysed by sirohydrochlorin cobaltochelatase: cbiX (GFC29_745).
Step 4: Cobalt-sirohydrochlorin <=> Cobalt-factor III. Cobalt-sirohydrochlorin + S-Adenosyl-L-methionine <=> Cobalt-factor III + S-Adenosyl-L-homocysteine (R05808, EC 2.1.1.151). Catalysed by precorrin-2/cobalt-factor-2 C20-methyltransferase: cobI (GFC29_750).
Step 5: Cobalt-factor III <=> Cobalt-precorrin 4. S-Adenosyl-L-methionine + Cobalt-factor III + Reduced acceptor <=> S-Adenosyl-L-homocysteine + Cobalt-precorrin 4 + Acceptor (R11580, EC 2.1.1.272). Catalysed by cobalt-factor III methyltransferase: cobJ (GFC29_744).
Step 6: Cobalt-precorrin 4 <=> Cobalt-precorrin 5A. Cobalt-precorrin 4 + S-Adenosyl-L-methionine <=> Cobalt-precorrin 5A + S-Adenosyl-L-homocysteine (R05810, EC 2.1.1.271). Catalysed by precorrin-4/cobalt-precorrin-4 C11-methyltransferase: cobM (GFC29_751).
Step 7: Cobalt-precorrin 5A <=> Cobalt-precorrin 5B. Cobalt-precorrin 5A + H2O <=> Cobalt-precorrin 5B + Acetaldehyde (R07772, EC 3.7.1.12). Catalysed by cobalt-precorrin 5A hydrolase: GFC29_752.
Step 8: Cobalt-precorrin 5B <=> Cobalt-precorrin 6. Cobalt-precorrin 5B + S-Adenosyl-L-methionine <=> Cobalt-precorrin 6 + S-Adenosyl-L-homocysteine (R07773, EC 2.1.1.195). Catalysed by cobalt-precorrin-5B (C1)-methyltransferase: cbiD (GFC29_748).
Step 9: Cobalt-precorrin 6 <=> Cobalt-dihydro-precorrin 6. Cobalt-precorrin 6 + NADH + H+ <=> Cobalt-dihydro-precorrin 6 + NAD+ (R05812, EC 1.3.1.106). Catalysed by precorrin-6A/cobalt-precorrin-6A reductase: cobK (GFC29_746).
Step 10: Cobalt-dihydro-precorrin 6 <=> Cobalt-precorrin 7. Cobalt-dihydro-precorrin 6 + S-Adenosyl-L-methionine <=> Cobalt-precorrin 7 + S-Adenosyl-L-homocysteine + CO2 (R07774, EC 2.1.1.196). Catalysed by precorrin-6B C5,15-methyltransferase / cobalt-precorrin-6B C5,C15-methyltransferase: cbiT (GFC29_749).
Step 11: Cobalt-precorrin 7 <=> Cobalt-precorrin 8. Cobalt-precorrin 7 + S-Adenosyl-L-methionine <=> Cobalt-precorrin 8 + S-Adenosyl-L-homocysteine (R07775, EC 2.1.1.289). Catalysed by precorrin-6B C5,15-methyltransferase / cobalt-precorrin-6B C5,C15-methyltransferase: cbiT.
Step 12: Cobalt-precorrin 8 <=> Cobyrinate (R05814, EC 5.4.99.60). Catalysed by precorrin-8X/cobalt-precorrin-8 methylmutase: GFC29_747.
Step 13: Cobyrinate <=> Cob(II)yrinate a,c diamide. Cobyrinate + 2 L-Glutamine + 2 ATP + 2 H2O <=> Cob(II)yrinate a,c diamide + 2 L-Glutamate + 2 ADP + 2 Orthophosphate (R05815, EC 6.3.5.11). Catalysed by cobyrinic acid a,c-diamide synthase: cobB (GFC29_753).

## Reaction sequence 59 (genes listed for only part of it)
Step 1: beta-D-Glucose 6-phosphate <=> D-Glucono-1,5-lactone 6-phosphate. beta-D-Glucose 6-phosphate + NADP+ <=> D-Glucono-1,5-lactone 6-phosphate + NADPH + H+ (R02736, EC 1.1.1.363, 1.1.1.49). Catalysed by glucose-6-phosphate 1-dehydrogenase: zwf (GFC29_1604). Alternatively: beta-D-Glucose 6-phosphate + NAD+ <=> D-Glucono-1,5-lactone 6-phosphate + NADH + H+ (R10907, EC 1.1.1.363). Catalysed by glucose-6-phosphate 1-dehydrogenase: zwf.
Step 2: D-Glucono-1,5-lactone 6-phosphate <=> 6-Phospho-D-gluconate. Reaction R02035. No gene is listed for this step.
Step 3: 6-Phospho-D-gluconate <=> D-Ribulose 5-phosphate. 6-Phospho-D-gluconate + NADP+ <=> D-Ribulose 5-phosphate + CO2 + NADPH + H+ (R01528, EC 1.1.1.44). Catalysed by 6-phosphogluconate dehydrogenase: gnd (GFC29_1608). Alternatively: 6-Phospho-D-gluconate + NAD+ <=> D-Ribulose 5-phosphate + CO2 + NADH + H+ (R10221, EC 1.1.1.343). Catalysed by 6-phosphogluconate dehydrogenase: gnd.
Step 4: D-Ribulose 5-phosphate <=> D-Xylulose 5-phosphate. Reaction R01529 (rpe), as in step 4 of reaction sequence 32.
Step 5: From the product of step 3: D-Ribulose 5-phosphate <=> D-Ribose 5-phosphate. Reaction R01056 (rpiB), as in step 5 of reaction sequence 32.
Step 6: D-Ribose 5-phosphate + D-Xylulose 5-phosphate <=> Sedoheptulose 7-phosphate + D-Glyceraldehyde 3-phosphate. Reaction R01641 (tkt, GFC29_883, GFC29_884), as in step 3 of reaction sequence 32.
Step 7: Sedoheptulose 7-phosphate + D-Glyceraldehyde 3-phosphate <=> D-Erythrose 4-phosphate + D-Fructose 6-phosphate. Reaction R08575 (fsa), as in step 2 of reaction sequence 32.
Step 8: D-Erythrose 4-phosphate + D-Xylulose 5-phosphate <=> D-Fructose 6-phosphate + D-Glyceraldehyde 3-phosphate. Reaction R01067 (tkt, GFC29_883, GFC29_884), as in step 1 of reaction sequence 32.
Step 9: D-Fructose 6-phosphate <=> alpha-D-Glucose 6-phosphate. Reaction R13199 (pgi), as in step 2 of reaction sequence 8.
Step 10: alpha-D-Glucose 6-phosphate <=> beta-D-Glucose 6-phosphate (R02739, EC 5.3.1.9). Catalysed by glucose-6-phosphate isomerase: pgi.

## Reaction sequence 60
Step 1: L-Glutamate <=> L-Glutamyl-tRNA(Glu). tRNA(Glu) + L-Glutamate + ATP <=> L-Glutamyl-tRNA(Glu) + Diphosphate + AMP (R05578, EC 6.1.1.24). Catalysed by nondiscriminating glutamyl-tRNA synthetase: gltX (GFC29_2865).
Step 2: L-Glutamyl-tRNA(Glu) <=> (S)-4-Amino-5-oxopentanoate. Reaction R04109 (hemA), as in step 1 of reaction sequence 17.
Step 3: (S)-4-Amino-5-oxopentanoate <=> 5-Aminolevulinate. Reaction R02272 (hemL), as in step 2 of reaction sequence 17.
Step 4: 5-Aminolevulinate <=> Porphobilinogen. Reaction R00036 (GFC29_1931), as in step 3 of reaction sequence 17.
Step 5: Porphobilinogen <=> Hydroxymethylbilane. Reaction R00084 (hemC), as in step 4 of reaction sequence 17.
Step 6: Hydroxymethylbilane <=> Uroporphyrinogen III. Reaction R03165 (GFC29_1932, GFC29_728), as in step 5 of reaction sequence 17.
Step 7: Uroporphyrinogen III <=> Coproporphyrinogen III. Reaction R03197 (hemE), as in step 6 of reaction sequence 17.
Step 8: Coproporphyrinogen III <=> Protoporphyrinogen IX. Coproporphyrinogen III + 2 S-Adenosyl-L-methionine <=> Protoporphyrinogen IX + 2 CO2 + 2 L-Methionine + 2 5'-Deoxyadenosine (R06895, EC 1.3.98.3). Catalysed by oxygen-independent coproporphyrinogen III oxidase: GFC29_1775, hemZ (GFC29_3518).
Step 9: Protoporphyrinogen IX <=> Protoporphyrin. Protoporphyrinogen IX + 3 Oxygen <=> Protoporphyrin + 3 Hydrogen peroxide (R03222, EC 1.3.3.4). Catalysed by protoporphyrinogen/coproporphyrinogen III oxidase: hemG.
Step 10: Protoporphyrin <=> Heme. Protoporphyrin + Fe2+ <=> Heme + 2 H+ (R00310, EC 4.98.1.1). Catalysed by protoporphyrin/coproporphyrin ferrochelatase: hemH.

## Reaction sequence 61 (genes listed for only part of it)
Step 1: L-Aspartate <=> 4-Phospho-L-aspartate. Reaction R00480 (GFC29_1963, GFC29_2543, GFC29_448), as in step 1 of reaction sequence 10.
Step 2: 4-Phospho-L-aspartate <=> L-Aspartate 4-semialdehyde. Reaction R02291 (asd), as in step 2 of reaction sequence 10.
Step 3: L-Aspartate 4-semialdehyde <=> (2S,4S)-4-Hydroxy-2,3,4,5-tetrahydrodipicolinate. Reaction R10147 (dapA), as in step 3 of reaction sequence 10.
Step 4: (2S,4S)-4-Hydroxy-2,3,4,5-tetrahydrodipicolinate <=> 2,3,4,5-Tetrahydrodipicolinate. Reaction R04198 (dapB), as in step 4 of reaction sequence 10. Alternatively: Reaction R04199 (dapB), as in step 4 of reaction sequence 10.
Step 5: 2,3,4,5-Tetrahydrodipicolinate <=> N-Succinyl-2-L-amino-6-oxoheptanedioate. Reaction R04365. No gene is listed for this step.
Step 6: N-Succinyl-2-L-amino-6-oxoheptanedioate <=> N-Succinyl-LL-2,6-diaminoheptanedioate. N-Succinyl-LL-2,6-diaminoheptanedioate + 2-Oxoglutarate <=> N-Succinyl-2-L-amino-6-oxoheptanedioate + L-Glutamate (R04475, EC 2.6.1.17). Catalysed by acetylornithine/N-succinyldiaminopimelate aminotransferase: argD.
Step 7: N-Succinyl-LL-2,6-diaminoheptanedioate <=> LL-2,6-Diaminoheptanedioate. N-Succinyl-LL-2,6-diaminoheptanedioate + H2O <=> Succinate + LL-2,6-Diaminoheptanedioate (R02734, EC 3.5.1.18). Catalysed by succinyl-diaminopimelate desuccinylase: GFC29_2094.
Step 8: LL-2,6-Diaminoheptanedioate <=> meso-2,6-Diaminoheptanedioate. Reaction R02735 (dapF), as in step 8 of reaction sequence 10.
Step 9: meso-2,6-Diaminoheptanedioate <=> L-Lysine. Reaction R00451 (lysA), as in step 9 of reaction sequence 10.

## Reaction sequence 62 (genes listed for only part of it)
Step 1: Malonyl-[acyl-carrier protein] <=> Malonyl-[acp] methyl ester. Reaction R09543. No gene is listed for this step.
Step 2: Malonyl-[acp] methyl ester <=> 3-Ketoglutaryl-[acp] methyl ester. Malonyl-[acp] methyl ester + Malonyl-[acyl-carrier protein] <=> 3-Ketoglutaryl-[acp] methyl ester + CO2 + Acyl-carrier protein (R10115, EC 2.3.1.179). Catalysed by 3-oxoacyl-[acyl-carrier-protein] synthase II: fabF.
Step 3: 3-Ketoglutaryl-[acp] methyl ester <=> 3-Hydroxyglutaryl-[acp] methyl ester. 3-Ketoglutaryl-[acp] methyl ester + NADPH + H+ <=> 3-Hydroxyglutaryl-[acp] methyl ester + NADP+ (R10116, EC 1.1.1.100). Catalysed by 3-oxoacyl-[acyl-carrier protein] reductase: GFC29_200, GFC29_2037, fabG, GFC29_461.
Step 4: 3-Hydroxyglutaryl-[acp] methyl ester <=> Enoylglutaryl-[acp] methyl ester. 3-Hydroxyglutaryl-[acp] methyl ester <=> Enoylglutaryl-[acp] methyl ester + H2O (R10117, EC 4.2.1.59). Catalysed by 3-hydroxyacyl-[acyl-carrier-protein] dehydratase: fabZ.
Step 5: Enoylglutaryl-[acp] methyl ester <=> Glutaryl-[acp] methyl ester. Enoylglutaryl-[acp] methyl ester + NADPH + H+ <=> Glutaryl-[acp] methyl ester + NADP+ (R10118, EC 1.3.1.10). Catalysed by enoyl-[acyl-carrier protein] reductase I: fabI.
Step 6: Glutaryl-[acp] methyl ester <=> 3-Ketopimeloyl-[acp] methyl ester. Glutaryl-[acp] methyl ester + Malonyl-[acyl-carrier protein] <=> 3-Ketopimeloyl-[acp] methyl ester + CO2 + Acyl-carrier protein (R10119, EC 2.3.1.179). Catalysed by 3-oxoacyl-[acyl-carrier-protein] synthase II: fabF.
Step 7: 3-Ketopimeloyl-[acp] methyl ester <=> 3-Hydroxypimeloyl-[acp] methyl ester. 3-Ketopimeloyl-[acp] methyl ester + NADPH + H+ <=> 3-Hydroxypimeloyl-[acp] methyl ester + NADP+ (R10120, EC 1.1.1.100). Catalysed by 3-oxoacyl-[acyl-carrier protein] reductase: GFC29_200, GFC29_2037, fabG, GFC29_461.
Step 8: 3-Hydroxypimeloyl-[acp] methyl ester <=> Enoylpimeloyl-[acp] methyl ester. 3-Hydroxypimeloyl-[acp] methyl ester <=> Enoylpimeloyl-[acp] methyl ester + H2O (R10121, EC 4.2.1.59). Catalysed by 3-hydroxyacyl-[acyl-carrier-protein] dehydratase: fabZ.
Step 9: Enoylpimeloyl-[acp] methyl ester <=> Pimeloyl-[acyl-carrier protein] methyl ester. Enoylpimeloyl-[acp] methyl ester + NADPH + H+ <=> Pimeloyl-[acyl-carrier protein] methyl ester + NADP+ (R10122, EC 1.3.1.10). Catalysed by enoyl-[acyl-carrier protein] reductase I: fabI.
Step 10: Pimeloyl-[acyl-carrier protein] methyl ester <=> Pimeloyl-[acyl-carrier protein]. Reaction R09725. No gene is listed for this step.

## Reaction sequence 63 (genes listed for only part of it)
Step 1: Sulfur-carrier protein <=> Adenylyl-[sulfur-carrier protein]. Sulfur-carrier protein + ATP <=> Adenylyl-[sulfur-carrier protein] + Diphosphate (R07459, EC 2.7.7.73). Catalysed by sulfur carrier protein ThiS adenylyltransferase: GFC29_3503.
Step 2: Adenylyl-[sulfur-carrier protein] <=> Thiocarboxy-[sulfur-carrier protein]. [Enzyme]-S-sulfanylcysteine + Adenylyl-[sulfur-carrier protein] + Reduced acceptor <=> AMP + Thiocarboxy-[sulfur-carrier protein] + [Enzyme]-cysteine + Acceptor (R07461, EC 2.8.1.4). Catalysed by tRNA uracil 4-sulfurtransferase: thiI (GFC29_2055).
Step 3: New starting compound: Glycine <=> Iminoglycine. Glycine + Oxygen <=> Iminoglycine + Hydrogen peroxide (R07463, EC 1.4.3.19). Catalysed by glycine oxidase: thiO (GFC29_3500).
Step 4: 1-Deoxy-D-xylulose 5-phosphate + Iminoglycine + Thiocarboxy-[sulfur-carrier protein] <=> 2-[(2R,5Z)-2-Carboxy-4-methylthiazol-5(2H)-ylidene]ethyl phosphate. 1-Deoxy-D-xylulose 5-phosphate + Iminoglycine + Thiocarboxy-[sulfur-carrier protein] <=> 2-[(2R,5Z)-2-Carboxy-4-methylthiazol-5(2H)-ylidene]ethyl phosphate + Sulfur-carrier protein + 2 H2O (R10247, EC 2.8.1.10). Catalysed by thiazole synthase: thiG (GFC29_3502).
Step 5: 2-[(2R,5Z)-2-Carboxy-4-methylthiazol-5(2H)-ylidene]ethyl phosphate <=> 2-(2-Carboxy-4-methylthiazol-5-yl)ethyl phosphate (R09977, EC 5.3.99.10). Catalysed by thiazole tautomerase (transcriptional regulator TenI): GFC29_3499.
Step 6: New starting compound: Aminoimidazole ribotide <=> 4-Amino-2-methyl-5-(phosphooxymethyl)pyrimidine. Aminoimidazole ribotide + S-Adenosyl-L-methionine <=> 4-Amino-2-methyl-5-(phosphooxymethyl)pyrimidine + 5'-Deoxyadenosine + L-Methionine + Formate + CO (R03472, EC 4.1.99.17). Catalysed by phosphomethylpyrimidine synthase: thiC (GFC29_3272).
Step 7: 4-Amino-2-methyl-5-(phosphooxymethyl)pyrimidine <=> 4-Amino-5-hydroxymethyl-2-methylpyrimidine diphosphate. Reaction R04509 (thiD), as in step 3 of reaction sequence 46.
Step 8: 4-Amino-5-hydroxymethyl-2-methylpyrimidine diphosphate + 2-(2-Carboxy-4-methylthiazol-5-yl)ethyl phosphate <=> Thiamin monophosphate. 4-Amino-5-hydroxymethyl-2-methylpyrimidine diphosphate + 2-(2-Carboxy-4-methylthiazol-5-yl)ethyl phosphate <=> Thiamin monophosphate + Diphosphate + CO2 (R10712, EC 2.5.1.3). Catalysed by thiamine-phosphate pyrophosphorylase: thiE.
Step 9: Thiamin monophosphate <=> Thiamin diphosphate. Reaction R00617. No gene is listed for this step.

## Reaction sequence 64 (genes listed for only part of it)
Step 1: L-Leucine <=> 4-Methyl-2-oxopentanoate. L-Leucine + 2-Oxoglutarate <=> 4-Methyl-2-oxopentanoate + L-Glutamate (R01090, EC 2.6.1.42). Catalysed by branched-chain amino acid aminotransferase: ilvE.
Step 2: 4-Methyl-2-oxopentanoate + Enzyme N6-(lipoyl)lysine => [Dihydrolipoyllysine-residue (2-methylpropanoyl)transferase] S-(3-methylbutanoyl)dihydrolipoyllysine. 4-Methyl-2-oxopentanoate + Thiamin diphosphate <=> 3-Methyl-1-hydroxybutyl-ThPP + CO2 (R07601, EC 1.2.4.4). Catalysed by 2-oxoisovalerate dehydrogenase E1 component subunit alpha: pdhA (GFC29_1196), GFC29_1635; 2-oxoisovalerate dehydrogenase E1 component subunit beta: GFC29_1195, bfmBAB (GFC29_1634). Then: 3-Methyl-1-hydroxybutyl-ThPP + Enzyme N6-(lipoyl)lysine <=> [Dihydrolipoyllysine-residue (2-methylpropanoyl)transferase] S-(3-methylbutanoyl)dihydrolipoyllysine + Thiamin diphosphate (R07602, EC 1.2.4.4). Catalysed by 2-oxoisovalerate dehydrogenase E1 component subunit alpha: pdhA, GFC29_1635; 2-oxoisovalerate dehydrogenase E1 component subunit beta: GFC29_1195, bfmBAB.
Step 3: [Dihydrolipoyllysine-residue (2-methylpropanoyl)transferase] S-(3-methylbutanoyl)dihydrolipoyllysine <=> 3-Methylbutanoyl-CoA + Enzyme N6-(dihydrolipoyl)lysine. 3-Methylbutanoyl-CoA + Enzyme N6-(dihydrolipoyl)lysine <=> CoA + [Dihydrolipoyllysine-residue (2-methylpropanoyl)transferase] S-(3-methylbutanoyl)dihydrolipoyllysine (R04097, EC 2.3.1.168). Catalysed by 2-oxoisovalerate dehydrogenase E2 component (dihydrolipoyl transacylase): GFC29_1194, GFC29_1633.
Step 4: Enzyme N6-(dihydrolipoyl)lysine <=> Enzyme N6-(lipoyl)lysine. Reaction R07618 (lpdA), as in step 6 of reaction sequence 3.
Step 5: From the product of step 3: 3-Methylbutanoyl-CoA <=> 3-Methylcrotonyl-CoA. 3-Methylbutanoyl-CoA + FAD <=> 3-Methylcrotonyl-CoA + FADH2 (R04095, EC 1.3.8.7). Catalysed by acyl-CoA dehydrogenase: GFC29_510.
Step 6: 3-Methylcrotonyl-CoA <=> 3-Methylglutaconyl-CoA. Reaction R04138. No gene is listed for this step.
Step 7: 3-Methylglutaconyl-CoA <=> (S)-3-Hydroxy-3-methylglutaryl-CoA. Reaction R02085. No gene is listed for this step.
Step 8: (S)-3-Hydroxy-3-methylglutaryl-CoA <=> Acetoacetate. (S)-3-Hydroxy-3-methylglutaryl-CoA <=> Acetyl-CoA + Acetoacetate (R01360, EC 4.1.3.4). Catalysed by hydroxymethylglutaryl-CoA lyase: yngG (GFC29_1003), hmgcl (GFC29_1257).

## Reaction sequence 65 (genes listed for only part of it)
Step 1: Phenylacetic acid <=> Phenylacetyl-CoA. ATP + Phenylacetic acid + CoA <=> AMP + Diphosphate + Phenylacetyl-CoA (R02539, EC 6.2.1.30). Catalysed by phenylacetate-CoA ligase: paaF (GFC29_1213).
Step 2: Phenylacetyl-CoA <=> 2-(1,2-Epoxy-1,2-dihydrophenyl)acetyl-CoA. Phenylacetyl-CoA + Oxygen + NADPH + H+ <=> 2-(1,2-Epoxy-1,2-dihydrophenyl)acetyl-CoA + H2O + NADP+ (R09838, EC 1.14.13.149). Catalysed by ring-1,2-phenylacetyl-CoA epoxidase subunit PaaA: GFC29_1212, GFC29_1293; ring-1,2-phenylacetyl-CoA epoxidase subunit PaaB: GFC29_1211; ring-1,2-phenylacetyl-CoA epoxidase subunit PaaC: GFC29_1210; ring-1,2-phenylacetyl-CoA epoxidase subunit PaaD: paaJ (GFC29_1209).
Step 3: 2-(1,2-Epoxy-1,2-dihydrophenyl)acetyl-CoA <=> 2-Oxepin-2(3H)-ylideneacetyl-CoA (R09837, EC 5.3.3.18). Catalysed by 2-(1,2-epoxy-1,2-dihydrophenyl)acetyl-CoA isomerase: GFC29_1206.
Step 4: 2-Oxepin-2(3H)-ylideneacetyl-CoA <=> 3-Oxo-5,6-dehydrosuberyl-CoA semialdehyde. Reaction R09836. No gene is listed for this step.
Step 5: 3-Oxo-5,6-dehydrosuberyl-CoA semialdehyde <=> 3-Oxo-5,6-dehydrosuberyl-CoA. Reaction R09820. No gene is listed for this step.
Step 6: 3-Oxo-5,6-dehydrosuberyl-CoA <=> 5-Carboxy-2-pentenoyl-CoA. 3-Oxo-5,6-dehydrosuberyl-CoA + CoA <=> 5-Carboxy-2-pentenoyl-CoA + Acetyl-CoA (R09839, EC 2.3.1.223). Catalysed by 2-(1,2-epoxy-1,2-dihydrophenyl)acetyl-CoA isomerase: GFC29_1206.
Step 7: 5-Carboxy-2-pentenoyl-CoA <=> (3S)-3-Hydroxyadipyl-CoA. 5-Carboxy-2-pentenoyl-CoA + H2O <=> (3S)-3-Hydroxyadipyl-CoA (R06942, EC 4.2.1.17). Catalysed by enoyl-CoA hydratase: GFC29_1207.
Step 8: (3S)-3-Hydroxyadipyl-CoA <=> 3-Oxoadipyl-CoA. (3S)-3-Hydroxyadipyl-CoA + NAD+ <=> 3-Oxoadipyl-CoA + NADH + H+ (R06941, EC 1.1.1.157). Catalysed by 3-hydroxybutyryl-CoA dehydrogenase: GFC29_1204, GFC29_1818, GFC29_2650, GFC29_513.
Step 9: 3-Oxoadipyl-CoA <=> Succinyl-CoA. Succinyl-CoA + Acetyl-CoA <=> CoA + 3-Oxoadipyl-CoA (R00829, EC 2.3.1.16). Catalysed by acetyl-CoA acyltransferase: GFC29_2279, GFC29_514.

## Reaction sequence 66 (genes listed for only part of it)
Step 1: Uroporphyrinogen III <=> Precorrin 2. Reaction R03194 (cobA), as in step 6 of reaction sequence 19.
Step 2: Precorrin 2 <=> Precorrin 3A. S-Adenosyl-L-methionine + Precorrin 2 <=> S-Adenosyl-L-homocysteine + Precorrin 3A + H+ (R03948, EC 2.1.1.130). Catalysed by precorrin-2/cobalt-factor-2 C20-methyltransferase: cobI.
Step 3: Precorrin 3A <=> Precorrin 3B. Reaction R05217. No gene is listed for this step.
Step 4: Precorrin 3B <=> Precorrin 4. Reaction R05180. No gene is listed for this step.
Step 5: Precorrin 4 <=> Precorrin 5. S-Adenosyl-L-methionine + Precorrin 4 <=> S-Adenosyl-L-homocysteine + Precorrin 5 (R05181, EC 2.1.1.133). Catalysed by precorrin-4/cobalt-precorrin-4 C11-methyltransferase: cobM.
Step 6: Precorrin 5 <=> Precorrin 6X. Reaction R05219. No gene is listed for this step.
Step 7: Precorrin 6X <=> Precorrin 6Y. Precorrin 6Y + NADP+ <=> Precorrin 6X + NADPH + H+ (R05150, EC 1.3.1.54). Catalysed by precorrin-6A/cobalt-precorrin-6A reductase: cobK.
Step 8: Precorrin 6Y <=> Precorrin 8X. 2 S-Adenosyl-L-methionine + Precorrin 6Y <=> 2 S-Adenosyl-L-homocysteine + Precorrin 8X + CO2 (R05149, EC 2.1.1.132). Catalysed by precorrin-6B C5,15-methyltransferase / cobalt-precorrin-6B C5,C15-methyltransferase: cbiT.
Step 9: Precorrin 8X <=> Hydrogenobyrinate (R05177, EC 5.4.99.61). Catalysed by precorrin-8X/cobalt-precorrin-8 methylmutase: GFC29_747.
Step 10: Hydrogenobyrinate <=> Hydrogenobyrinate a,c diamide. Hydrogenobyrinate + 2 L-Glutamine + 2 ATP + 2 H2O <=> Hydrogenobyrinate a,c diamide + 2 Orthophosphate + 2 L-Glutamate + 2 ADP (R05224, EC 6.3.5.9). Catalysed by cobyrinic acid a,c-diamide synthase: cobB.
Step 11: Hydrogenobyrinate a,c diamide <=> Cob(II)yrinate a,c diamide. Reaction R05227. No gene is listed for this step.

## Reaction sequence 67
Step 1: Chorismate <=> Anthranilate. Chorismate + Ammonia <=> Anthranilate + Pyruvate + H2O (R00985, EC 4.1.3.27). Catalysed by anthranilate synthase component I: trpE (GFC29_1476). Alternatively: Chorismate + L-Glutamine <=> Anthranilate + Pyruvate + L-Glutamate (R00986, EC 4.1.3.27). Catalysed by anthranilate synthase component I: trpE.
Step 2: Anthranilate <=> N-(5-Phospho-D-ribosyl)anthranilate. N-(5-Phospho-D-ribosyl)anthranilate + Diphosphate <=> Anthranilate + 5-Phospho-alpha-D-ribose 1-diphosphate (R01073, EC 2.4.2.18). Catalysed by anthranilate phosphoribosyltransferase: trpD (GFC29_1475).
Step 3: N-(5-Phospho-D-ribosyl)anthranilate <=> 1-(2-Carboxyphenylamino)-1-deoxy-D-ribulose 5-phosphate (R03509, EC 5.3.1.24). Catalysed by phosphoribosylanthranilate isomerase: GFC29_1473.

This pathway is Metabolic pathways - Anoxybacillus sp. B7M1.
KEGG pathway anl01100
